A KEGG organism pathway
Organism: Clostridioides difficile R20291 (Prokaryotes > Bacteria > Clostridia > Clostridioides)
Derived from the reference map by orthology, which does not show that the pathway is active here.

[Reaction sequence 1]
Step 1: alpha-D-Glucose => alpha-D-Glucose 6-phosphate. ATP + alpha-D-Glucose <=> ADP + alpha-D-Glucose 6-phosphate (R01786, EC 2.7.1.2). Catalysed by glucokinase: glcK (CDR20291_2352).
Step 2: alpha-D-Glucose 6-phosphate <=> D-Fructose 6-phosphate (R13199, EC 5.3.1.9). Catalysed by glucose-6-phosphate isomerase: pgi (CDR20291_3146).
Step 3: D-Fructose 6-phosphate => D-Fructose 1,6-bisphosphate. ATP + D-Fructose 6-phosphate <=> ADP + D-Fructose 1,6-bisphosphate (R00756, EC 2.7.1.11). Catalysed by 6-phosphofructokinase 1: pfkA (CDR20291_3217); ATP-dependent phosphofructokinase / diphosphate-dependent phosphofructokinase: CDR20291_2948.
Step 4: D-Fructose 1,6-bisphosphate <=> Glycerone phosphate + D-Glyceraldehyde 3-phosphate (R01068, EC 4.1.2.13). Catalysed by fructose-bisphosphate aldolase, class II: fba (CDR20291_0374), CDR20291_2979.
Step 5: Glycerone phosphate <=> D-Glyceraldehyde 3-phosphate. D-Glyceraldehyde 3-phosphate <=> Glycerone phosphate (R01015, EC 5.3.1.1). Catalysed by triosephosphate isomerase (TIM): tpi (CDR20291_3028).
Step 6: D-Glyceraldehyde 3-phosphate <=> 3-Phospho-D-glyceroyl phosphate. D-Glyceraldehyde 3-phosphate + Orthophosphate + NAD+ <=> 3-Phospho-D-glyceroyl phosphate + NADH + H+ (R01061, EC 1.2.1.12, 1.2.1.59). Catalysed by glyceraldehyde 3-phosphate dehydrogenase (phosphorylating): gapB (CDR20291_3030); glyceraldehyde-3-phosphate dehydrogenase (NAD(P)+) (phosphorylating): gapA (CDR20291_1662). Alternatively: D-Glyceraldehyde 3-phosphate + Orthophosphate + NADP+ <=> 3-Phospho-D-glyceroyl phosphate + NADPH + H+ (R01063, EC 1.2.1.59). Catalysed by glyceraldehyde-3-phosphate dehydrogenase (NAD(P)+) (phosphorylating): gapA.
Step 7: 3-Phospho-D-glyceroyl phosphate <=> 3-Phospho-D-glycerate. ATP + 3-Phospho-D-glycerate <=> ADP + 3-Phospho-D-glyceroyl phosphate (R01512, EC 2.7.2.3). Catalysed by phosphoglycerate kinase: pgK (CDR20291_3029).
Step 8: 3-Phospho-D-glycerate <=> 2-Phospho-D-glycerate. 2-Phospho-D-glycerate <=> 3-Phospho-D-glycerate (R01518, EC 5.4.2.12). Catalysed by 2,3-bisphosphoglycerate-independent phosphoglycerate mutase: gpmI (CDR20291_3027).
Step 9: 2-Phospho-D-glycerate <=> Phosphoenolpyruvate. 2-Phospho-D-glycerate <=> Phosphoenolpyruvate + H2O (R00658, EC 4.2.1.11). Catalysed by enolase 1/2/3: eno (CDR20291_3026).
Step 10: Phosphoenolpyruvate => Pyruvate. ATP + Pyruvate <=> ADP + Phosphoenolpyruvate (R00200, EC 2.7.1.40). Catalysed by pyruvate kinase: pykF (CDR20291_3216).

[Reaction sequence 2]
Step 1: CO2 <=> CO. CO + H2O + 2 Oxidized ferredoxin <=> CO2 + 2 Reduced ferredoxin + 2 H+ (R07157, EC 1.2.7.4). Catalysed by anaerobic carbon-monoxide dehydrogenase iron sulfur subunit: CDR20291_0176; anaerobic carbon-monoxide dehydrogenase catalytic subunit: CDR20291_0175, cooS (CDR20291_0643).
Step 2: From the substrate of step 1: CO2 => Formate. CO2 + Hydrogen <=> Formate (R12754, EC 1.17.98.5). Catalysed by formate dehydrogenase (hydrogenase) / hydrogen-dependent carbon dioxide reductase: fdhF (CDR20291_3179); iron hydrogenase HydA2: hydA (CDR20291_3175); FeS-containing electron transfer protein: hydN1 (CDR20291_3174), hydN2 (CDR20291_3176).
Step 3: Formate + Tetrahydrofolate => 10-Formyltetrahydrofolate. Tetrahydrofolate + Formate + ATP <=> ADP + Orthophosphate + 10-Formyltetrahydrofolate (R00943, EC 6.3.4.3). Catalysed by formate--tetrahydrofolate ligase: fhs (CDR20291_0645).
Step 4: 10-Formyltetrahydrofolate => 5,10-Methenyltetrahydrofolate. 5,10-Methenyltetrahydrofolate + H2O <=> 10-Formyltetrahydrofolate + H+ (R01655, EC 3.5.4.9). Catalysed by methylenetetrahydrofolate dehydrogenase (NADP+) / methenyltetrahydrofolate cyclohydrolase: folD (CDR20291_0647); methenyltetrahydrofolate cyclohydrolase: fchA (CDR20291_0646).
Step 5: 5,10-Methenyltetrahydrofolate => 5,10-Methylenetetrahydrofolate. 5,10-Methylenetetrahydrofolate + NADP+ <=> 5,10-Methenyltetrahydrofolate + NADPH (R01220, EC 1.5.1.5). Catalysed by methylenetetrahydrofolate dehydrogenase (NADP+) / methenyltetrahydrofolate cyclohydrolase: folD.
Step 6: 5,10-Methylenetetrahydrofolate => 5-Methyltetrahydrofolate. 5-Methyltetrahydrofolate + NAD+ <=> 5,10-Methylenetetrahydrofolate + NADH + H+ (R07168, EC 1.5.1.54). Catalysed by methylenetetrahydrofolate reductase (NADH): CDR20291_0649.
Step 7: CO + 5-Methyltetrahydrofolate => Tetrahydrofolate + Acetyl-CoA. 5-Methyltetrahydrofolate + Co(I) corrinoid protein + H+ <=> Methyl-Co(III) corrinoid protein + Tetrahydrofolate (R02289, EC 2.1.1.258). Catalysed by 5-methyltetrahydrofolate corrinoid/iron sulfur protein methyltransferase: CDR20291_0654. Then: Acetyl-CoA + Co(I) corrinoid protein + H+ <=> CO + Methyl-Co(III) corrinoid protein + CoA (R08433, EC 2.3.1.169). Catalysed by acetyl-CoA synthase: CDR20291_0655. Alternatively: Tetrahydrofolate + Acetyl-CoA <=> 5-Methyltetrahydrofolate + CoA + CO (R10243, EC 2.1.1.258, 2.3.1.169). Catalysed by acetyl-CoA decarbonylase/synthase, CODH/ACS complex subunit delta: CDR20291_0652; acetyl-CoA decarbonylase/synthase, CODH/ACS complex subunit gamma: CDR20291_0653; acetyl-CoA synthase: CDR20291_0655; 5-methyltetrahydrofolate corrinoid/iron sulfur protein methyltransferase: CDR20291_0654.

[Reaction sequence 3]
Step 1: D-Fructose 6-phosphate + D-Glyceraldehyde 3-phosphate <=> D-Erythrose 4-phosphate + D-Xylulose 5-phosphate (R01067, EC 2.2.1.1). Catalysed by transketolase: tkt' (CDR20291_2210), tkt (CDR20291_2211), tkt' (CDR20291_3295), tkt (CDR20291_3296).
Step 2: D-Erythrose 4-phosphate + D-Fructose 6-phosphate <=> Sedoheptulose 7-phosphate + D-Glyceraldehyde 3-phosphate. Sedoheptulose 7-phosphate + D-Glyceraldehyde 3-phosphate <=> D-Erythrose 4-phosphate + D-Fructose 6-phosphate (R08575, EC 2.2.1.2). Catalysed by transaldolase: tal1 (CDR20291_2218).
Step 3: Sedoheptulose 7-phosphate + D-Glyceraldehyde 3-phosphate <=> D-Ribose 5-phosphate + D-Xylulose 5-phosphate (R01641, EC 2.2.1.1). Catalysed by transketolase: tkt', tkt.
Step 4: D-Xylulose 5-phosphate <=> D-Ribulose 5-phosphate. D-Ribulose 5-phosphate <=> D-Xylulose 5-phosphate (R01529, EC 5.1.3.1). Catalysed by ribulose-phosphate 3-epimerase: rpe (CDR20291_2208), CDR20291_2461.
Step 5: D-Ribulose 5-phosphate <=> D-Ribose 5-phosphate. D-Ribose 5-phosphate <=> D-Ribulose 5-phosphate (R01056, EC 5.3.1.6). Catalysed by ribose 5-phosphate isomerase B: rpiB1 (CDR20291_2209), rpiB2 (CDR20291_3316).

[Reaction sequence 4 (genes listed for only part of it)]
Step 1: Pyruvate + Thiamin diphosphate => 2-(alpha-Hydroxyethyl)thiamine diphosphate. Reaction R00014. No gene is listed for this step.
Step 2: 2-(alpha-Hydroxyethyl)thiamine diphosphate + Enzyme N6-(lipoyl)lysine => [Dihydrolipoyllysine-residue acetyltransferase] S-acetyldihydrolipoyllysine + Thiamin diphosphate. Reaction R03270. No gene is listed for this step.
Step 3: [Dihydrolipoyllysine-residue acetyltransferase] S-acetyldihydrolipoyllysine => Acetyl-CoA + Enzyme N6-(dihydrolipoyl)lysine. Acetyl-CoA + Enzyme N6-(dihydrolipoyl)lysine <=> CoA + [Dihydrolipoyllysine-residue acetyltransferase] S-acetyldihydrolipoyllysine (R02569, EC 2.3.1.12). Catalysed by pyruvate dehydrogenase E2 component (dihydrolipoyllysine-residue acetyltransferase): acoC (CDR20291_0027).
  Alternative to steps 1-3: Pyruvate => Acetyl-CoA. Pyruvate + CoA + NAD+ <=> Acetyl-CoA + CO2 + NADH + H+ (R00209, EC 1.2.1.104). Catalysed by dihydrolipoyl dehydrogenase: acoL (CDR20291_0028), CDR20291_0650; pyruvate dehydrogenase E2 component (dihydrolipoyllysine-residue acetyltransferase): acoC. Alternatively: 2 Reduced ferredoxin + Acetyl-CoA + CO2 + 2 H+ <=> 2 Oxidized ferredoxin + Pyruvate + CoA (R01196, EC 1.2.7.1, 1.2.7.11). Catalysed by 2-oxoglutarate/2-oxoacid ferredoxin oxidoreductase subunit alpha: CDR20291_0115, CDR20291_2105, CDR20291_2320; 2-oxoglutarate/2-oxoacid ferredoxin oxidoreductase subunit beta: CDR20291_0116, CDR20291_2104, CDR20291_2319; pyruvate-ferredoxin/flavodoxin oxidoreductase: nifJ (CDR20291_2570). Alternatively: Pyruvate + CoA + Oxidized flavodoxin <=> Acetyl-CoA + CO2 + Reduced flavodoxin (R10866, EC 1.2.8.1). Catalysed by pyruvate-ferredoxin/flavodoxin oxidoreductase: nifJ.
Step 4: Enzyme N6-(dihydrolipoyl)lysine => Enzyme N6-(lipoyl)lysine. Enzyme N6-(dihydrolipoyl)lysine + NAD+ <=> Enzyme N6-(lipoyl)lysine + NADH + H+ (R07618, EC 1.8.1.4). Catalysed by dihydrolipoyl dehydrogenase: acoL, CDR20291_0650.

[Reaction sequence 5]
Step 1: L-Serine => O-Acetyl-L-serine. L-Serine + Acetyl-CoA <=> O-Acetyl-L-serine + CoA (R00586, EC 2.3.1.30). Catalysed by serine O-acetyltransferase: cysA (CDR20291_1493).
Step 2: O-Acetyl-L-serine + Hydrogen sulfide => L-Cysteine. O-Acetyl-L-serine + Hydrogen sulfide <=> L-Cysteine + Acetate (R00897, EC 2.5.1.47). Catalysed by cysteine synthase: cysM (CDR20291_1492), cysK (CDR20291_1562).

[Reaction sequence 6]
Step 1: Acetyl-CoA <=> Acetyl phosphate. Acetyl-CoA + Orthophosphate <=> CoA + Acetyl phosphate (R00230, EC 2.3.1.8). Catalysed by putative phosphotransacetylase: CDR20291_2571.
Step 2: Acetyl phosphate <=> Acetate. ATP + Acetate <=> ADP + Acetyl phosphate (R00315, EC 2.7.2.1). Catalysed by acetate kinase: ackA (CDR20291_1012).

[Reaction sequence 7 (genes listed for only part of it)]
Step 1: D-Gluconic acid => 2-Dehydro-3-deoxy-D-gluconate. Reaction R01538. No gene is listed for this step.
Step 2: 2-Dehydro-3-deoxy-D-gluconate => 2-Dehydro-3-deoxy-6-phospho-D-gluconate. ATP + 2-Dehydro-3-deoxy-D-gluconate <=> ADP + 2-Dehydro-3-deoxy-6-phospho-D-gluconate (R01541, EC 2.7.1.45). Catalysed by 2-dehydro-3-deoxygluconokinase: CDR20291_3499.
Step 3: 2-Dehydro-3-deoxy-6-phospho-D-gluconate <=> D-Glyceraldehyde 3-phosphate + Pyruvate (R05605, EC 4.1.2.14). Catalysed by 2-dehydro-3-deoxyphosphogluconate aldolase / (4S)-4-hydroxy-2-oxoglutarate aldolase: kdgA (CDR20291_3487).
Step 4: D-Glyceraldehyde 3-phosphate <=> 3-Phospho-D-glyceroyl phosphate. Reaction R01061 (gapB, gapA), as in step 6 of reaction sequence 1. Alternatively: Reaction R01063 (gapA), as in step 6 of reaction sequence 1.
Step 5: 3-Phospho-D-glyceroyl phosphate <=> 3-Phospho-D-glycerate. Reaction R01512 (pgK), as in step 7 of reaction sequence 1.

[Reaction sequence 8 (genes listed for only part of it)]
Step 1: Glycine + Lipoylprotein <=> [Protein]-S8-aminomethyldihydrolipoyllysine + CO2 (R03425, EC 1.4.4.2). Catalysed by glycine cleavage system P protein (glycine dehydrogenase) subunit 1: CDR20291_1555; glycine cleavage system P protein (glycine dehydrogenase) subunit 2: gcvPB (CDR20291_1556).
Step 2: [Protein]-S8-aminomethyldihydrolipoyllysine + Tetrahydrofolate => Dihydrolipoylprotein + 5,10-Methylenetetrahydrofolate + Ammonia. Reaction R04125. No gene is listed for this step.
Step 3: Dihydrolipoylprotein => Lipoylprotein. Dihydrolipoylprotein + NAD+ <=> Lipoylprotein + NADH + H+ (R03815, EC 1.8.1.4). Catalysed by dihydrolipoyl dehydrogenase: acoL, CDR20291_0650.
Step 4: From the substrate of step 2: Glycine + Tetrahydrofolate => Ammonia + 5,10-Methylenetetrahydrofolate. Glycine + Tetrahydrofolate + NAD+ <=> 5,10-Methylenetetrahydrofolate + Ammonia + CO2 + NADH + H+ (R01221, EC 1.4.1.27). Catalysed by glycine cleavage system P protein (glycine dehydrogenase) subunit 1: CDR20291_1555; glycine cleavage system P protein (glycine dehydrogenase) subunit 2: gcvPB; dihydrolipoyl dehydrogenase: acoL, CDR20291_0650; glycine cleavage system H protein: gcvH (CDR20291_0656).

[Reaction sequence 9 (genes listed for only part of it)]
Step 1: 3-Phospho-D-glycerate => 3-Phosphonooxypyruvate. 3-Phospho-D-glycerate + NAD+ <=> 3-Phosphonooxypyruvate + NADH + H+ (R01513, EC 1.1.1.95). Catalysed by D-3-phosphoglycerate dehydrogenase / 2-oxoglutarate reductase: serA (CDR20291_0848).
Step 2: 3-Phosphonooxypyruvate => O-Phospho-L-serine. Reaction R04173. No gene is listed for this step.
Step 3: O-Phospho-L-serine => L-Serine. O-Phospho-L-serine + H2O <=> L-Serine + Orthophosphate (R00582, EC 3.1.3.3). Catalysed by phosphoserine phosphatase: CDR20291_1709.

[Reaction sequence 10 (genes listed for only part of it)]
Step 1: Oxaloacetate + Acetyl-CoA <=> Citrate. Reaction R00351. No gene is listed for this step.
Step 2: Citrate => Isocitrate. Citrate <=> cis-Aconitate + H2O (R01325, EC 4.2.1.3). Catalysed by aconitate hydratase A / 2-methylisocitrate dehydratase: CDR20291_0763. Then: Isocitrate <=> cis-Aconitate + H2O (R01900, EC 4.2.1.3). Catalysed by aconitate hydratase A / 2-methylisocitrate dehydratase: CDR20291_0763. Alternatively: Citrate <=> Isocitrate (R01324, EC 4.2.1.3). Catalysed by aconitate hydratase A / 2-methylisocitrate dehydratase: CDR20291_0763.
Step 3: Isocitrate <=> 2-Oxoglutarate. Isocitrate + NAD+ <=> 2-Oxoglutarate + CO2 + NADH + H+ (R00709, EC 1.1.1.41). Catalysed by isocitrate dehydrogenase (NAD+): CDR20291_0764.

[Further reactions]
  Acetyl-CoA => Malonyl-CoA. ATP + Acetyl-CoA + HCO3- <=> ADP + Orthophosphate + Malonyl-CoA (R00742, EC 6.4.1.2). Catalysed by acetyl-CoA carboxylase, biotin carboxylase subunit: accC (CDR20291_1861); acetyl-CoA carboxylase carboxyl transferase subunit alpha: accA (CDR20291_1859); acetyl-CoA carboxylase carboxyl transferase subunit beta: accD (CDR20291_1860); acetyl-CoA carboxylase biotin carboxyl carrier protein: accB (CDR20291_1862).
  Fumarate <=> (S)-Malate. (S)-Malate <=> Fumarate + H2O (R01082, EC 4.2.1.2). Catalysed by fumarate hydratase subunit alpha: fumA (CDR20291_0856); fumarate hydratase subunit beta: fumB (CDR20291_0857).
  Succinyl-CoA => Succinate semialdehyde. Succinyl-CoA + NADPH + H+ <=> Succinate semialdehyde + NADP+ + CoA (R09280, EC 1.2.1.76). Catalysed by succinate-semialdehyde dehydrogenase: sucD (CDR20291_2231).
  4-Hydroxybutyryl-CoA <=> Crotonoyl-CoA. 4-Hydroxybutyryl-CoA <=> Crotonoyl-CoA + H2O (R10782, EC 4.2.1.120). Catalysed by 4-hydroxybutyryl-CoA dehydratase / vinylacetyl-CoA-Delta-isomerase: abfD (CDR20291_2230).
  Crotonoyl-CoA <=> (S)-3-Hydroxybutanoyl-CoA. (S)-3-Hydroxybutanoyl-CoA <=> Crotonoyl-CoA + H2O (R03026, EC 4.2.1.150). Catalysed by short-chain-enoyl-CoA hydratase: crt1 (CDR20291_0731), crt2 (CDR20291_0913).
  Acetoacetyl-CoA <=> Acetyl-CoA. 2 Acetyl-CoA <=> CoA + Acetoacetyl-CoA (R00238, EC 2.3.1.9). Catalysed by acetyl-CoA C-acetyltransferase: thlA1 (CDR20291_0915), thlA2 (CDR20291_2564), CDR20291_2805.
  D-Erythrose 4-phosphate + Glycerone phosphate => Sedoheptulose 1,7-bisphosphate. Sedoheptulose 1,7-bisphosphate <=> Glycerone phosphate + D-Erythrose 4-phosphate (R01829, EC 4.1.2.13). Catalysed by fructose-bisphosphate aldolase, class II: fba, CDR20291_2979.
  Pyruvate => Phosphoenolpyruvate. ATP + Pyruvate + Orthophosphate <=> AMP + Phosphoenolpyruvate + Diphosphate (R00206, EC 2.7.9.1). Catalysed by pyruvate, orthophosphate dikinase: ppdK (CDR20291_2301).
  Pyruvate => Oxaloacetate. ATP + Pyruvate + HCO3- <=> ADP + Orthophosphate + Oxaloacetate (R00344, EC 6.4.1.1). Catalysed by pyruvate carboxylase: pyc (CDR20291_0010).
  Succinyl-CoA <=> 2-Oxoglutarate. 2 Reduced ferredoxin + Succinyl-CoA + CO2 + 2 H+ <=> 2 Oxidized ferredoxin + 2-Oxoglutarate + CoA (R01197, EC 1.2.7.11, 1.2.7.3). Catalysed by 2-oxoglutarate/2-oxoacid ferredoxin oxidoreductase subunit alpha: CDR20291_0115, CDR20291_2105, CDR20291_2320; 2-oxoglutarate/2-oxoacid ferredoxin oxidoreductase subunit beta: CDR20291_0116, CDR20291_2104, CDR20291_2319; 2-oxoglutarate ferredoxin oxidoreductase subunit delta: CDR20291_0114, CDR20291_2106, CDR20291_2321; 2-oxoglutarate ferredoxin oxidoreductase subunit gamma: CDR20291_0117, CDR20291_2103, CDR20291_2318.
  Glycine => L-Serine. 5,10-Methylenetetrahydrofolate + Glycine + H2O <=> Tetrahydrofolate + L-Serine (R00945, EC 2.1.2.1). Catalysed by glycine hydroxymethyltransferase: glyA (CDR20291_2615), glyA (CDR20291_2725).
  (S)-Malate <=> Pyruvate. (S)-Malate + NAD+ <=> Pyruvate + CO2 + NADH + H+ (R00214, EC 1.1.1.38). Catalysed by malate dehydrogenase (oxaloacetate-decarboxylating): CDR20291_0858.
  CO2 <=> Formylmethanofuran. Formylmethanofuran + 2 Oxidized ferredoxin + H2O <=> Methanofuran + 2 Reduced ferredoxin + CO2 + 2 H+ (R03015, EC 1.2.7.12). Catalysed by formylmethanofuran dehydrogenase subunit E: CDR20291_0172.
  Acetyl-CoA => 5-Methyl-5,6,7,8-tetrahydromethanopterin. Acetyl-CoA + 5,6,7,8-Tetrahydromethanopterin <=> CoA + 5-Methyl-5,6,7,8-tetrahydromethanopterin + CO (R09096). Catalysed by acetyl-CoA decarbonylase/synthase, CODH/ACS complex subunit delta: CDR20291_0652; acetyl-CoA decarbonylase/synthase, CODH/ACS complex subunit gamma: CDR20291_0653.
  Propanoyl-CoA => Propenoyl-CoA. Electron-transferring flavoprotein + Propanoyl-CoA <=> Reduced electron-transferring flavoprotein + Propenoyl-CoA (R04432, EC 1.3.8.1). Catalysed by butyryl-CoA dehydrogenase: bcd2 (CDR20291_0910).
  CO => Acetyl-CoA. Acetyl-CoA + Tetrahydrosarcinapterin <=> CoA + 5-Methyl-H4SPT + CO (R10219). Catalysed by acetyl-CoA decarbonylase/synthase, CODH/ACS complex subunit delta: CDR20291_0652; acetyl-CoA decarbonylase/synthase, CODH/ACS complex subunit gamma: CDR20291_0653.
  D-Ribose 5-phosphate <=> 5-Phospho-alpha-D-ribose 1-diphosphate. ATP + D-Ribose 5-phosphate <=> AMP + 5-Phospho-alpha-D-ribose 1-diphosphate (R01049, EC 2.7.6.1). Catalysed by ribose-phosphate pyrophosphokinase: prs (CDR20291_3351).
  Succinyl-CoA <=> Succinate. Succinyl-CoA + Acetate <=> Acetyl-CoA + Succinate (R10343, EC 2.8.3.18). Catalysed by succinyl-CoA:acetate CoA-transferase: cat1 (CDR20291_2232).
  (Z)-But-2-ene-1,2,3-tricarboxylate <=> (2S,3R)-3-Hydroxybutane-1,2,3-tricarboxylate. (2S,3R)-3-Hydroxybutane-1,2,3-tricarboxylate <=> (Z)-But-2-ene-1,2,3-tricarboxylate + H2O (R04425, EC 4.2.1.99). Catalysed by aconitate hydratase A / 2-methylisocitrate dehydratase: CDR20291_0763.
  Succinate semialdehyde <=> 4-Hydroxybutanoic acid. 4-Hydroxybutanoic acid + NAD+ <=> Succinate semialdehyde + NADH + H+ (R01644, EC 1.1.1.61). Catalysed by 4-hydroxybutyrate dehydrogenase: abfH (CDR20291_2227).
  4-Hydroxybutanoic acid <=> 4-Hydroxybutyryl-CoA. 4-Hydroxybutanoic acid + Acetyl-CoA <=> 4-Hydroxybutyryl-CoA + Acetate (R05336, EC 2.8.3.-). Catalysed by 4-hydroxybutyrate CoA-transferase: abfT (CDR20291_2228).
  Butanoyl-CoA => Crotonoyl-CoA. Butanoyl-CoA + FAD <=> FADH2 + Crotonoyl-CoA (R01175, EC 1.3.8.1). Catalysed by butyryl-CoA dehydrogenase: bcd2.
  (S)-3-Hydroxybutanoyl-CoA <=> Acetoacetyl-CoA. (S)-3-Hydroxybutanoyl-CoA + NADP+ <=> Acetoacetyl-CoA + NADPH + H+ (R01976, EC 1.1.1.157). Catalysed by 3-hydroxybutyryl-CoA dehydrogenase: hbd (CDR20291_0914).
  D-Glyceraldehyde 3-phosphate => 3-Phospho-D-glycerate. D-Glyceraldehyde 3-phosphate + NADP+ + H2O <=> 3-Phospho-D-glycerate + NADPH + H+ (R01058, EC 1.2.1.9). Catalysed by glyceraldehyde-3-phosphate dehydrogenase (NADP+): gapN (CDR20291_0507).
  2-Oxoglutarate => Succinyl-CoA. 2-Oxoglutarate + CoA + NAD+ <=> Succinyl-CoA + CO2 + NADH + H+ (R08549, EC 1.2.1.105). Catalysed by dihydrolipoyl dehydrogenase: acoL, CDR20291_0650.
  alpha-D-Glucose 6-phosphate <=> beta-D-Fructose 6-phosphate (R02740, EC 5.3.1.9). Catalysed by glucose-6-phosphate isomerase: pgi.
  L-Serine => Ammonia + Pyruvate. L-Serine <=> Pyruvate + Ammonia (R00220, EC 4.3.1.17, 4.3.1.19). Catalysed by L-serine dehydratase: sdaB (CDR20291_3082); threonine dehydratase: tdcB (CDR20291_2406).
  Formylmethanofuran => Formate. Formylmethanofuran + H2O <=> Formate + Methanofuran (R08060, EC 1.2.7.12). Catalysed by formylmethanofuran dehydrogenase subunit E: CDR20291_0172.

Name of this pathway: Carbon metabolism - Clostridioides difficile R20291
KEGG pathway cdl01200
Class: Pathway map

[Modules complete in this genome]
  Cysteine biosynthesis, serine => cysteine (M00021)
  Glycolysis, core module involving three-carbon compounds (M00002)
  PRPP biosynthesis, ribose-5P => PRPP (M00005)
  Glycolysis (Embden-Meyerhof pathway), glucose => pyruvate (M00001)
  Reductive acetyl-CoA pathway (Wood-Ljungdahl pathway) (M00377)
  Pentose phosphate pathway, non-oxidative phase, fructose-6P => ribose-5P (M00007)
  Phosphate acetyltransferase-acetate kinase pathway, acetyl-CoA => acetate (M00579)
  Pyruvate oxidation, pyruvate => acetyl-CoA (M00307)
